Pathway: Metabolic pathways - Escherichia coli clone D i2 (part 4 of 10)
KEGG pathway eld01100
Organism: Escherichia coli clone D i2 (Prokaryotes > Bacteria > Enterobacteria > Escherichia)
Projected from a reference pathway through KEGG orthologs, so not all of it need apply to this organism.

## Tryptophan biosynthesis, chorismate => tryptophan (module M00023, complete in this genome)
4. 1-(2-Carboxyphenylamino)-1-deoxy-D-ribulose 5-phosphate <=> Indoleglycerol phosphate. 1-(2-Carboxyphenylamino)-1-deoxy-D-ribulose 5-phosphate <=> Indoleglycerol phosphate + CO2 + H2O (R03508, EC 4.1.1.48). Catalysed by indole-3-glycerol phosphate synthase / phosphoribosylanthranilate isomerase: trpC.
5. Indoleglycerol phosphate <=> L-Tryptophan. L-Serine + Indoleglycerol phosphate <=> L-Tryptophan + D-Glyceraldehyde 3-phosphate + H2O (R02722, EC 4.2.1.20). Catalysed by tryptophan synthase alpha chain: trpA (i02_1557); tryptophan synthase beta chain: trpB (i02_1558).

## Glyoxylate cycle (module M00012, complete in this genome)
1. Acetyl-CoA + Oxaloacetate <=> Citrate. Reaction R00351 (gltA, prpC), as in step 1 of module M00009.
2. Citrate <=> cis-Aconitate. Reaction R01325 (acnB, acnA), as in step 2 of module M00009.
3. cis-Aconitate <=> Isocitrate. Reaction R01900 (acnB, acnA), as in step 2 of module M00009.
4. Isocitrate <=> Glyoxylate. Isocitrate <=> Succinate + Glyoxylate (R00479, EC 4.1.3.1). Catalysed by isocitrate/methylisocitrate lyase: aceA.
5. Acetyl-CoA + Glyoxylate <=> (S)-Malate. (S)-Malate + CoA <=> Acetyl-CoA + H2O + Glyoxylate (R00472, EC 2.3.3.9). Catalysed by malate synthase: glcB (i02_3396), aceB (i02_4561).
6. (S)-Malate <=> Oxaloacetate. Reaction R00342 (mdh), as in step 10 of module M00009.

## Und-P-alpha-L-Ara4N biosynthesis, UDP-Glc => UDP-L-Ara4FN => Und-P-alpha-L-Ara4N (module M00761, complete in this genome)
1. UDP-glucose <=> UDP-glucuronate. UDP-glucose + H2O + 2 NAD+ <=> UDP-glucuronate + 2 NADH + 2 H+ (R00286, EC 1.1.1.22). Catalysed by UDPglucose 6-dehydrogenase: ugd (i02_2355), kfiD (i02_3373a).
2. UDP-glucuronate <=> UDP-L-Ara4O. UDP-glucuronate + NAD+ <=> UDP-L-Ara4O + CO2 + NADH + H+ (R07658, EC 1.1.1.305). Catalysed by UDP-4-amino-4-deoxy-L-arabinose formyltransferase / UDP-glucuronic acid dehydrogenase (UDP-4-keto-hexauronic acid decarboxylating): yfbG (i02_2596).
3. UDP-L-Ara4O <=> UDP-L-Ara4N. UDP-L-Ara4O + L-Glutamate <=> UDP-L-Ara4N + 2-Oxoglutarate (R07659, EC 2.6.1.87). Catalysed by UDP-4-amino-4-deoxy-L-arabinose-oxoglutarate aminotransferase: yfbE (i02_2594).
4. UDP-L-Ara4N <=> UDP-L-Ara4FN. 10-Formyltetrahydrofolate + UDP-L-Ara4N <=> Tetrahydrofolate + UDP-L-Ara4FN (R07660, EC 2.1.2.13). Catalysed by UDP-4-amino-4-deoxy-L-arabinose formyltransferase / UDP-glucuronic acid dehydrogenase (UDP-4-keto-hexauronic acid decarboxylating): yfbG.
5. UDP-L-Ara4FN <=> Undecaprenyl phosphate alpha-L-Ara4FN. UDP-L-Ara4FN + di-trans,poly-cis-Undecaprenyl phosphate <=> Undecaprenyl phosphate alpha-L-Ara4FN + UDP (R07661, EC 2.4.2.53). Catalysed by undecaprenyl-phosphate 4-deoxy-4-formamido-L-arabinose transferase: i02_2595.
6. Undecaprenyl phosphate alpha-L-Ara4FN <=> Undecaprenyl phosphate alpha-L-Ara4N. Undecaprenyl phosphate alpha-L-Ara4FN + H2O <=> Undecaprenyl phosphate alpha-L-Ara4N + Formate (R07662, EC 3.5.1.-). Catalysed by undecaprenyl phosphate-alpha-L-ara4FN deformylase: yfbH (i02_2597).

## Pyrimidine deoxyribonucleotide biosynthesis, UDP => dTTP (module M00938, complete in this genome)
1. UDP <=> dUDP. Reaction R02018 (nrdA, nrdE, nrdB, nrdF), as in step 7 of module M00053.
2. dUDP <=> dUTP. Reaction R02331 (ndk), as in step 8 of module M00053.
3. dUTP <=> dUMP. dUTP + H2O <=> dUMP + Diphosphate (R02100, EC 3.6.1.23). Catalysed by dUTP diphosphatase: dut (i02_4126).
4. dUMP <=> dTMP. dUMP + 5,10-Methylenetetrahydrofolate <=> Dihydrofolate + dTMP (R02101, EC 2.1.1.45). Catalysed by thymidylate synthase: thyA (i02_3143).
5. dTMP <=> dTDP. ATP + dTMP <=> ADP + dTDP (R02094, EC 2.7.4.9). Catalysed by dTMP kinase: tmk (i02_1252).
6. dTDP <=> dTTP. ATP + dTDP <=> ADP + dTTP (R02093, EC 2.7.4.6). Catalysed by nucleoside-diphosphate kinase: ndk.

## Adenine ribonucleotide degradation, AMP => Urate (module M00958, complete in this genome)
1. AMP <=> IMP. Reaction R00181. No gene is listed for this step.
2. IMP <=> Inosine. IMP + H2O <=> Inosine + Orthophosphate (R01126, EC 3.1.3.5, 3.1.3.-). Catalysed by 5'-nucleotidase: nagD (i02_0719); 5'/3'-nucleotidase: surE (i02_3038); 5'-nucleotidase / UDP-sugar diphosphatase: ushA (i02_0575); GMP/IMP 5'-nucleotidase: yrfG (i02_3842).
3. From the substrate of step 1: AMP <=> Adenosine. AMP + H2O <=> Adenosine + Orthophosphate (R00183, EC 3.1.3.5). Catalysed by 5'-nucleotidase: nagD; 5'/3'-nucleotidase: surE; 5'-nucleotidase / UDP-sugar diphosphatase: ushA.
4. Adenosine <=> Inosine. Adenosine + H2O <=> Inosine + Ammonia (R01560, EC 3.5.4.4). Catalysed by adenosine deaminase: add (i02_1835); purine-nucleoside/S-methyl-5'-thioadenosine phosphorylase / adenosine deaminase: yfiH (i02_2912).
5. Inosine <=> Hypoxanthine. Inosine + Orthophosphate <=> Hypoxanthine + alpha-D-Ribose 1-phosphate (R01863, EC 2.4.2.1). Catalysed by purine-nucleoside phosphorylase: xapA (i02_2737); purine-nucleoside phosphorylase: deoD (i02_4981); purine-nucleoside/S-methyl-5'-thioadenosine phosphorylase / adenosine deaminase: yfiH; purine/pyrimidine-nucleoside phosphorylase: yaiE (i02_0481).
6. Hypoxanthine <=> Xanthine. Hypoxanthine + NAD+ + H2O <=> Xanthine + NADH + H+ (R01768, EC 1.17.1.4). Catalysed by xanthine dehydrogenase molybdenum-binding subunit: i02_3163; xanthine dehydrogenase FAD-binding subunit: ygeT (i02_3164); xanthine dehydrogenase iron-sulfur-binding subunit: i02_3165.
7. Xanthine <=> Urate. Xanthine + NAD+ + H2O <=> Urate + NADH + H+ (R02103, EC 1.17.1.4). Catalysed by xanthine dehydrogenase molybdenum-binding subunit: i02_3163; xanthine dehydrogenase FAD-binding subunit: ygeT; xanthine dehydrogenase iron-sulfur-binding subunit: i02_3165.

## Ornithine biosynthesis, glutamate => ornithine (module M00028, complete in this genome)
1. L-Glutamate <=> N-Acetyl-L-glutamate. Acetyl-CoA + L-Glutamate <=> CoA + N-Acetyl-L-glutamate (R00259, EC 2.3.1.1). Catalysed by amino-acid N-acetyltransferase: argA (i02_3134).
2. N-Acetyl-L-glutamate <=> N-Acetyl-L-glutamate 5-phosphate. ATP + N-Acetyl-L-glutamate <=> ADP + N-Acetyl-L-glutamate 5-phosphate (R02649, EC 2.7.2.8). Catalysed by acetylglutamate kinase: argB (i02_4509).
3. N-Acetyl-L-glutamate 5-phosphate <=> N-Acetyl-L-glutamate 5-semialdehyde. N-Acetyl-L-glutamate 5-semialdehyde + Orthophosphate + NADP+ <=> N-Acetyl-L-glutamate 5-phosphate + NADPH + H+ (R03443, EC 1.2.1.38). Catalysed by N-acetyl-gamma-glutamyl-phosphate reductase: argC (i02_4508).
4. N-Acetyl-L-glutamate 5-semialdehyde <=> N-Acetylornithine. N-Acetylornithine + 2-Oxoglutarate <=> N-Acetyl-L-glutamate 5-semialdehyde + L-Glutamate (R02283, EC 2.6.1.11). Catalysed by acetylornithine/N-succinyldiaminopimelate aminotransferase: argD.
5. N-Acetylornithine <=> L-Ornithine. N-Acetylornithine + H2O <=> Acetate + L-Ornithine (R00669, EC 3.5.1.16). Catalysed by acetylornithine deacetylase: argE (i02_4507).

## Guanine ribonucleotide biosynthesis, IMP => GDP,GTP (module M00050, complete in this genome)
1. IMP <=> Xanthosine 5'-phosphate. IMP + NAD+ + H2O <=> Xanthosine 5'-phosphate + NADH + H+ (R01130, EC 1.1.1.205). Catalysed by IMP dehydrogenase: guaB (i02_2823).
2. Xanthosine 5'-phosphate <=> GMP. ATP + Xanthosine 5'-phosphate + Ammonia <=> AMP + Diphosphate + GMP (R01230, EC 6.3.5.2). Catalysed by GMP synthase (glutamine-hydrolysing): guaA (i02_2822). Alternatively: ATP + Xanthosine 5'-phosphate + L-Glutamine + H2O <=> AMP + Diphosphate + GMP + L-Glutamate (R01231, EC 6.3.5.2). Catalysed by GMP synthase (glutamine-hydrolysing): guaA.
3. GMP <=> GDP. ATP + GMP <=> ADP + GDP (R00332, EC 2.7.4.8). Catalysed by guanylate kinase: gmk (i02_4135).
4. GDP <=> GTP. ATP + GDP <=> ADP + GTP (R00330, EC 2.7.4.6). Catalysed by nucleoside-diphosphate kinase: ndk.

## Pyrimidine ribonucleotide biosynthesis, UMP => UDP/UTP,CDP/CTP (module M00052, complete in this genome)
1. UMP <=> UDP. ATP + UMP <=> ADP + UDP (R00158, EC 2.7.4.22). Catalysed by uridylate kinase: pyrH (i02_0191).
2. UDP <=> UTP. ATP + UDP <=> ADP + UTP (R00156, EC 2.7.4.6). Catalysed by nucleoside-diphosphate kinase: ndk.
3. UTP <=> CTP. ATP + UTP + Ammonia <=> ADP + Orthophosphate + CTP (R00571, EC 6.3.4.2). Catalysed by CTP synthase: pyrG (i02_3070). Alternatively: ATP + UTP + L-Glutamine + H2O <=> ADP + Orthophosphate + CTP + L-Glutamate (R00573, EC 6.3.4.2). Catalysed by CTP synthase: pyrG.
4. CTP <=> CDP. ATP + CDP <=> ADP + CTP (R00570, EC 2.7.4.6). Catalysed by nucleoside-diphosphate kinase: ndk.

## Glucuronate degradation, glucuronate => pyruvate + glyceraldehyde-3P (module M00061, complete in this genome)
1. D-Glucuronate <=> D-Fructuronate (R01482, EC 5.3.1.12). Catalysed by glucuronate isomerase: uxaC (i02_3541).
2. D-Fructuronate <=> D-Mannonate. D-Mannonate + NAD+ <=> D-Fructuronate + NADH + H+ (R02454, EC 1.1.1.57). Catalysed by fructuronate reductase: i02_1791, uxuB (i02_4920).
3. D-Mannonate <=> 2-Dehydro-3-deoxy-D-gluconate. D-Mannonate <=> 2-Dehydro-3-deoxy-D-gluconate + H2O (R05606, EC 4.2.1.8). Catalysed by mannonate dehydratase: uxuA (i02_4919); mannonate dehydratase: rspA (i02_1794), i02_4511.
4. 2-Dehydro-3-deoxy-D-gluconate <=> 2-Dehydro-3-deoxy-6-phospho-D-gluconate. ATP + 2-Dehydro-3-deoxy-D-gluconate <=> ADP + 2-Dehydro-3-deoxy-6-phospho-D-gluconate (R01541, EC 2.7.1.45). Catalysed by 2-dehydro-3-deoxygluconokinase: kdgK (i02_4007).
5. 2-Dehydro-3-deoxy-6-phospho-D-gluconate <=> Pyruvate + D-Glyceraldehyde 3-phosphate. 2-Dehydro-3-deoxy-6-phospho-D-gluconate <=> D-Glyceraldehyde 3-phosphate + Pyruvate (R05605, EC 4.1.2.14). Catalysed by 2-dehydro-3-deoxyphosphogluconate aldolase / (4S)-4-hydroxy-2-oxoglutarate aldolase: eda (i02_2079).

## ADP-LDmanHep biosynthesis, sedoheptulose-7P => ADP-LDmanHep (module M00064, complete in this genome)
1. Sedoheptulose 7-phosphate <=> D-glycero-beta-D-manno-Heptose 7-phosphate (R05645, EC 5.3.1.28). Catalysed by D-sedoheptulose 7-phosphate isomerase: gmhA (i02_0352).
2. D-glycero-beta-D-manno-Heptose 7-phosphate <=> D-glycero-beta-D-manno-Heptose 1,7-bisphosphate. ATP + D-glycero-beta-D-manno-Heptose 7-phosphate <=> ADP + D-glycero-beta-D-manno-Heptose 1,7-bisphosphate (R05646, EC 2.7.1.167). Catalysed by D-beta-D-heptose 7-phosphate kinase / D-beta-D-heptose 1-phosphate adenosyltransferase: i02_3494.
3. D-glycero-beta-D-manno-Heptose 1,7-bisphosphate <=> D-glycero-beta-D-manno-Heptose 1-phosphate. D-glycero-beta-D-manno-Heptose 1,7-bisphosphate + H2O <=> D-glycero-beta-D-manno-Heptose 1-phosphate + Orthophosphate (R05647, EC 3.1.3.82). Catalysed by D-glycero-D-manno-heptose 1,7-bisphosphate phosphatase: yaeD (i02_0223).
4. D-glycero-beta-D-manno-Heptose 1-phosphate <=> ADP-D-glycero-beta-D-manno-heptose. ATP + D-glycero-beta-D-manno-Heptose 1-phosphate <=> Diphosphate + ADP-D-glycero-beta-D-manno-heptose (R05644, EC 2.7.7.70). Catalysed by D-beta-D-heptose 7-phosphate kinase / D-beta-D-heptose 1-phosphate adenosyltransferase: i02_3494.
5. ADP-D-glycero-beta-D-manno-heptose <=> ADP-L-glycero-beta-D-manno-heptose (R05176, EC 5.1.3.20). Catalysed by ADP-L-glycero-D-manno-heptose 6-epimerase: rfaD (i02_4107).

## NAD biosynthesis, aspartate => quinolinate => NAD (module M00115, complete in this genome)
1. L-Aspartate <=> Iminoaspartate. L-Aspartate + Oxygen <=> Iminoaspartate + Hydrogen peroxide (R00481, EC 1.4.3.16). Catalysed by L-aspartate oxidase: nadB (i02_2893).
2. Iminoaspartate <=> Quinolinate. Quinolinate + 2 H2O + Orthophosphate <=> Iminoaspartate + Glycerone phosphate (R04292, EC 2.5.1.72). Catalysed by quinolinate synthase: nadA (i02_0793).
3. Quinolinate <=> Nicotinate D-ribonucleotide. Nicotinate D-ribonucleotide + Diphosphate + CO2 <=> Quinolinate + 5-Phospho-alpha-D-ribose 1-diphosphate (R03348, EC 2.4.2.19). Catalysed by nicotinate-nucleotide pyrophosphorylase (carboxylating): nadC (i02_0118).
4. Nicotinate D-ribonucleotide <=> Deamino-NAD+. ATP + Nicotinate D-ribonucleotide <=> Diphosphate + Deamino-NAD+ (R03005, EC 2.7.7.1, 2.7.7.18). Catalysed by nicotinate-nucleotide adenylyltransferase: nadD (i02_0699); HTH-type transcriptional regulator, transcriptional repressor of NAD biosynthesis genes: i02_4615, nadR (i02_4987).
5. Deamino-NAD+ <=> NAD+. ATP + Deamino-NAD+ + Ammonia <=> AMP + Diphosphate + NAD+ (R00189, EC 6.3.1.5). Catalysed by NAD+ synthase: nadE (i02_1959).

## Pantothenate biosynthesis, valine/L-aspartate => pantothenate (module M00119, complete in this genome)
1. L-Valine <=> 3-Methyl-2-oxobutanoic acid. Reaction R01214 (ilvE), as in step 5 of module M00019.
2. 3-Methyl-2-oxobutanoic acid <=> 2-Dehydropantoate. 5,10-Methylenetetrahydrofolate + 3-Methyl-2-oxobutanoic acid + H2O <=> Tetrahydrofolate + 2-Dehydropantoate (R01226, EC 2.1.2.11). Catalysed by 3-methyl-2-oxobutanoate hydroxymethyltransferase: panB (i02_0152).
3. 2-Dehydropantoate <=> (R)-Pantoate. (R)-Pantoate + NADP+ <=> 2-Dehydropantoate + NADPH + H+ (R02472, EC 1.1.1.169). Catalysed by 2-dehydropantoate 2-reductase: apbA (i02_0517).
4. New starting compound: L-Aspartate <=> beta-Alanine. L-Aspartate <=> beta-Alanine + CO2 (R00489, EC 4.1.1.11, 4.1.1.15). Catalysed by aspartate 1-decarboxylase: panD (i02_0147); glutamate decarboxylase: gadB (i02_1744), gadA (i02_3997).
5. (R)-Pantoate + beta-Alanine <=> Pantothenate. ATP + (R)-Pantoate + beta-Alanine <=> AMP + Diphosphate + Pantothenate (R02473, EC 6.3.2.1). Catalysed by pantoate--beta-alanine ligase: panC (i02_0151).

## Coenzyme A biosynthesis, pantothenate => CoA (module M00120, complete in this genome)
1. Pantothenate <=> D-4'-Phosphopantothenate. ATP + Pantothenate <=> ADP + D-4'-Phosphopantothenate (R03018, EC 2.7.1.33). Catalysed by type I pantothenate kinase: coaA (i02_4525).
2. D-4'-Phosphopantothenate <=> (R)-4'-Phosphopantothenoyl-L-cysteine. CTP + D-4'-Phosphopantothenate + L-Cysteine <=> CMP + Diphosphate + (R)-4'-Phosphopantothenoyl-L-cysteine (R04231, EC 6.3.2.5). Catalysed by phosphopantothenoylcysteine decarboxylase / phosphopantothenate---cysteine ligase: dfp (i02_4125).
3. (R)-4'-Phosphopantothenoyl-L-cysteine <=> Pantetheine 4'-phosphate. (R)-4'-Phosphopantothenoyl-L-cysteine <=> Pantetheine 4'-phosphate + CO2 (R03269, EC 4.1.1.36). Catalysed by phosphopantothenoylcysteine decarboxylase / phosphopantothenate---cysteine ligase: dfp.
4. Pantetheine 4'-phosphate <=> Dephospho-CoA. ATP + Pantetheine 4'-phosphate <=> Diphosphate + Dephospho-CoA (R03035, EC 2.7.7.3). Catalysed by pantetheine-phosphate adenylyltransferase: coaD (i02_4120).
5. Dephospho-CoA <=> CoA. ATP + Dephospho-CoA <=> ADP + CoA (R00130, EC 2.7.1.24). Catalysed by dephospho-CoA kinase: coaE (i02_0113).

## Biotin biosynthesis, pimeloyl-ACP/CoA => biotin (module M00123, complete in this genome)
1. Pimeloyl-[acyl-carrier protein] <=> 8-Amino-7-oxononanoate. Pimeloyl-[acyl-carrier protein] + L-Alanine <=> 8-Amino-7-oxononanoate + Acyl-carrier protein + CO2 (R10124, EC 2.3.1.47). Catalysed by 8-amino-7-oxononanoate synthase: bioF (i02_0822).
2. New starting compound: Pimeloyl-CoA <=> 8-Amino-7-oxononanoate. Pimeloyl-CoA + L-Alanine <=> 8-Amino-7-oxononanoate + CoA + CO2 (R03210, EC 2.3.1.47). Catalysed by 8-amino-7-oxononanoate synthase: bioF.
3. 8-Amino-7-oxononanoate <=> 7,8-Diaminononanoate. S-Adenosyl-L-methionine + 8-Amino-7-oxononanoate <=> S-Adenosyl-4-methylthio-2-oxobutanoate + 7,8-Diaminononanoate (R03231, EC 2.6.1.62). Catalysed by adenosylmethionine---8-amino-7-oxononanoate aminotransferase: bioA (i02_0820).
4. 7,8-Diaminononanoate <=> Dethiobiotin. ATP + 7,8-Diaminononanoate + CO2 <=> ADP + Orthophosphate + Dethiobiotin (R03182, EC 6.3.3.3). Catalysed by dethiobiotin synthetase: bioD (i02_0824), bioD (i02_1806).
5. Dethiobiotin <=> Biotin. Dethiobiotin + Sulfur donor + 2 S-Adenosyl-L-methionine + 2 e- + 2 H+ <=> Biotin + 2 L-Methionine + 2 5'-Deoxyadenosine (R01078, EC 2.8.1.6). Catalysed by biotin synthase: bioB (i02_0821).

## Ascorbate degradation, ascorbate => D-xylulose-5P (module M00550, complete in this genome)
1. Ascorbate <=> L-Ascorbate 6-phosphate. Protein N(pi)-phospho-L-histidine + Ascorbate <=> Protein histidine + L-Ascorbate 6-phosphate (R07671, EC 2.7.1.194). Catalysed by ascorbate PTS system EIIA or EIIAB component: i02_0324, ptxA (i02_4787); ascorbate PTS system EIIB component: i02_0323, sgaB (i02_4786); ascorbate PTS system EIIC component: ulaA (i02_0322), ulaA (i02_4785).
2. L-Ascorbate 6-phosphate <=> 3-Dehydro-L-gulonate 6-phosphate. L-Ascorbate 6-phosphate + H2O <=> 3-Dehydro-L-gulonate 6-phosphate (R07677, EC 3.1.1.-). Catalysed by L-ascorbate 6-phosphate lactonase: yjfR (i02_4784).
3. 3-Dehydro-L-gulonate 6-phosphate <=> L-Xylulose 5-phosphate. 3-Dehydro-L-gulonate 6-phosphate + H+ <=> L-Xylulose 5-phosphate + CO2 (R07125, EC 4.1.1.85). Catalysed by 3-dehydro-L-gulonate-6-phosphate decarboxylase: sgbH (i02_4070), ulaD (i02_4788).
4. L-Xylulose 5-phosphate <=> L-Ribulose 5-phosphate. L-Ribulose 5-phosphate <=> L-Xylulose 5-phosphate (R03244, EC 5.1.3.22). Catalysed by L-ribulose-5-phosphate 3-epimerase: sgbU (i02_4071), sgaU (i02_4789).
5. L-Ribulose 5-phosphate <=> D-Xylulose 5-phosphate (R05850, EC 5.1.3.4). Catalysed by L-ribulose-5-phosphate 4-epimerase: araD (i02_0063), sgbE (i02_4072), sgaE (i02_4790).

## Galactonate degradation, De Ley-Doudoroff pathway, galactonate => glycerate-3P (module M00552, complete in this genome)
1. D-Galactonate <=> 2-Dehydro-3-deoxy-D-galactonate. D-Galactonate <=> 2-Dehydro-3-deoxy-D-galactonate + H2O (R03033, EC 4.2.1.6). Catalysed by galactonate dehydratase: rspA (i02_4206).
2. 2-Dehydro-3-deoxy-D-galactonate <=> 2-Dehydro-3-deoxy-6-phospho-D-galactonate. ATP + 2-Dehydro-3-deoxy-D-galactonate <=> ADP + 2-Dehydro-3-deoxy-6-phospho-D-galactonate (R03387, EC 2.7.1.58). Catalysed by 2-dehydro-3-deoxygalactonokinase: dgoK (i02_4208), i02_4373.
3. 2-Dehydro-3-deoxy-6-phospho-D-galactonate <=> D-Glyceraldehyde 3-phosphate. 2-Dehydro-3-deoxy-6-phospho-D-galactonate <=> Pyruvate + D-Glyceraldehyde 3-phosphate (R01064, EC 4.1.2.21). Catalysed by 2-dehydro-3-deoxyphosphogalactonate aldolase: dgoA (i02_4207), i02_4371.
4. D-Glyceraldehyde 3-phosphate <=> 3-Phospho-D-glyceroyl phosphate. Reaction R01061 (i02_1667, gapA), as in step 6 of module M00001.
5. 3-Phospho-D-glyceroyl phosphate <=> 3-Phospho-D-glycerate. Reaction R01512 (pgk), as in step 7 of module M00001.

## Dissimilatory nitrate reduction, nitrate => ammonia (module M00530, complete in this genome)
1. Nitrate <=> Nitrite. Nitrite + Acceptor + H2O <=> Nitrate + Reduced acceptor (R00798, EC 1.7.99.-). Catalysed by nitrate reductase / nitrite oxidoreductase, alpha subunit: narG (i02_1515), narZ (i02_1726); nitrate reductase / nitrite oxidoreductase, beta subunit: narH (i02_1516), narY (i02_1725); nitrate reductase gamma subunit: narI (i02_1518), narV (i02_1723); nitrate reductase (cytochrome): napA (i02_2544); nitrate reductase (cytochrome), electron transfer subunit: napB (i02_2541). Alternatively: Nitrate + Hydroquinone <=> Nitrite + Quinone + H2O (R09497, EC 1.7.5.1). Catalysed by nitrate reductase / nitrite oxidoreductase, alpha subunit: narG, narZ; nitrate reductase / nitrite oxidoreductase, beta subunit: narH, narY; nitrate reductase gamma subunit: narI, narV. Alternatively: 2 Ferrocytochrome + Nitrate <=> 2 Ferricytochrome + Nitrite + H2O (R03071, EC 1.9.6.1). Catalysed by nitrate reductase (cytochrome): napA.
2. Nitrite <=> Ammonia. Ammonia + 3 NAD+ + 2 H2O <=> Nitrite + 3 NADH + 3 H+ (R00787, EC 1.7.1.15). Catalysed by nitrite reductase (NADH) large subunit: nirB (i02_3813); nitrite reductase (NADH) small subunit: nirD (i02_3814). Alternatively: Ammonia + 2 H2O + 6 Ferricytochrome c <=> Nitrite + 6 Ferrocytochrome c + 6 H+ (R05712, EC 1.7.2.2). Catalysed by nitrite reductase (cytochrome c-552): nrfA (i02_4650).

## Galacturonate degradation, bacteria, galacturonate => pyruvate + glyceraldehyde-3P (module M00631, complete in this genome)
1. D-Galacturonate <=> D-Tagaturonate (R01983, EC 5.3.1.12). Catalysed by glucuronate isomerase: uxaC.
2. D-Tagaturonate <=> D-Altronate. D-Altronate + NAD+ <=> D-Tagaturonate + NADH + H+ (R02555, EC 1.1.1.58). Catalysed by tagaturonate reductase: uxaB (i02_1765).
3. D-Altronate <=> 2-Dehydro-3-deoxy-D-gluconate. D-Altronate <=> 2-Dehydro-3-deoxy-D-gluconate + H2O (R01540, EC 4.2.1.7). Catalysed by altronate hydrolase: uxaA (i02_3540).
4. 2-Dehydro-3-deoxy-D-gluconate <=> 2-Dehydro-3-deoxy-6-phospho-D-gluconate. Reaction R01541 (kdgK), as in step 4 of module M00061.
5. 2-Dehydro-3-deoxy-6-phospho-D-gluconate <=> Pyruvate + D-Glyceraldehyde 3-phosphate. Reaction R05605 (eda), as in step 5 of module M00061.

## Arginine succinyltransferase pathway, arginine => glutamate (module M00879, complete in this genome)
1. L-Arginine <=> N2-Succinyl-L-arginine. Succinyl-CoA + L-Arginine <=> CoA + N2-Succinyl-L-arginine (R00832, EC 2.3.1.109). Catalysed by arginine N-succinyltransferase: i02_1966.
2. N2-Succinyl-L-arginine <=> N2-Succinyl-L-ornithine. N2-Succinyl-L-arginine + 2 H2O <=> N2-Succinyl-L-ornithine + CO2 + 2 Ammonia (R04189, EC 3.5.3.23). Catalysed by succinylarginine dihydrolase: i02_1964.
3. N2-Succinyl-L-ornithine <=> N-Succinyl-L-glutamate 5-semialdehyde. N2-Succinyl-L-ornithine + 2-Oxoglutarate <=> N-Succinyl-L-glutamate 5-semialdehyde + L-Glutamate (R04217, EC 2.6.1.81). Catalysed by succinylornithine aminotransferase: argD (i02_1967).
4. N-Succinyl-L-glutamate 5-semialdehyde <=> N-Succinyl-L-glutamate. N-Succinyl-L-glutamate 5-semialdehyde + NAD+ + H2O <=> N-Succinyl-L-glutamate + NADH + H+ (R05049, EC 1.2.1.71). Catalysed by succinylglutamic semialdehyde dehydrogenase: astD (i02_1965).
5. N-Succinyl-L-glutamate <=> L-Glutamate. N-Succinyl-L-glutamate + H2O <=> L-Glutamate + Succinate (R00411, EC 3.5.1.96). Catalysed by succinylglutamate desuccinylase: ydjS (i02_1963).

## Molybdenum cofactor biosynthesis, GTP => molybdenum cofactor (module M00880, complete in this genome)
1. GTP <=> (8S)-3',8-Cyclo-7,8-dihydroguanosine 5'-triphosphate. GTP + S-Adenosyl-L-methionine + Reduced acceptor <=> (8S)-3',8-Cyclo-7,8-dihydroguanosine 5'-triphosphate + 5'-Deoxyadenosine + L-Methionine + Acceptor (R09394, EC 4.1.99.22). Catalysed by GTP 3',8-cyclase: moaA (i02_0828).
2. (8S)-3',8-Cyclo-7,8-dihydroguanosine 5'-triphosphate <=> Precursor Z. (8S)-3',8-Cyclo-7,8-dihydroguanosine 5'-triphosphate + H2O <=> Precursor Z + Diphosphate (R11372, EC 4.6.1.17). Catalysed by cyclic pyranopterin monophosphate synthase: moaC (i02_0831).
3. Precursor Z <=> Molybdopterin. Precursor Z + 2 Thiocarboxy-[sulfur-carrier protein] <=> Molybdopterin + 2 Sulfur-carrier protein (R09395, EC 2.8.1.12). Catalysed by molybdopterin synthase catalytic subunit: moaE (i02_0833).
4. Molybdopterin <=> Adenylated molybdopterin. ATP + Molybdopterin <=> Diphosphate + Adenylated molybdopterin (R09726, EC 2.7.7.75). Catalysed by molybdopterin adenylyltransferase: moaB (i02_0829); molybdopterin adenylyltransferase: mogA (i02_0009).
5. Adenylated molybdopterin <=> Molybdoenzyme molybdenum cofactor. Adenylated molybdopterin + Molybdate <=> Molybdoenzyme molybdenum cofactor + AMP + H2O (R09735, EC 2.10.1.1). Catalysed by molybdopterin molybdotransferase: moeA (i02_0876).

## Pyrimidine degradation, uracil => 3-hydroxypropanoate (module M00939, complete in this genome)
1. Uracil <=> (Z)-3-Ureidoacrylate peracid. Uracil + Reduced FMN + Oxygen <=> (Z)-3-Ureidoacrylate peracid + FMN (R09936, EC 1.14.99.46). Catalysed by pyrimidine oxygenase: i02_1049; flavin reductase: i02_1044.
2. (Z)-3-Ureidoacrylate peracid <=> (Z)-3-Peroxyaminoacrylate. (Z)-3-Ureidoacrylate peracid + H2O <=> (Z)-3-Peroxyaminoacrylate + Carbamate (R09947, EC 3.5.1.110). Catalysed by ureidoacrylate peracid hydrolase: ycdL (i02_1048).
3. (Z)-3-Peroxyaminoacrylate <=> Aminoacrylate (R09982). Catalysed by aminoacrylate peracid reductase: ycdK (i02_1047).
4. Aminoacrylate <=> 3-Oxopropanoate. Aminoacrylate + H2O <=> 3-Oxopropanoate + Ammonia (R09983, EC 3.5.1.-). Catalysed by aminoacrylate hydrolase: ycdJ (i02_1046).
5. 3-Oxopropanoate <=> 3-Hydroxypropanoate. 3-Hydroxypropanoate + NADP+ <=> 3-Oxopropanoate + NADPH + H+ (R09289, EC 1.1.1.-). Catalysed by 3-hydroxypropanoate dehydrogenase: i02_1045; 3-hydroxy acid dehydrogenase / malonic semialdehyde reductase: ydfG (i02_1788).

## GABA (gamma-Aminobutyrate) shunt (module M00027, complete in this genome)
1. L-Glutamate <=> 4-Aminobutanoate. L-Glutamate <=> 4-Aminobutanoate + CO2 (R00261, EC 4.1.1.15). Catalysed by glutamate decarboxylase: gadB, gadA.
2. 4-Aminobutanoate <=> Succinate semialdehyde. 4-Aminobutanoate + 2-Oxoglutarate <=> Succinate semialdehyde + L-Glutamate (R01648, EC 2.6.1.19). Catalysed by 4-aminobutyrate aminotransferase / (S)-3-amino-2-methylpropionate transaminase / 5-aminovalerate transaminase: gabT.
3. Succinate semialdehyde <=> Succinate. Succinate semialdehyde + NAD+ + H2O <=> Succinate + NADH + H+ (R00713, EC 1.2.1.16, 1.2.1.24). Catalysed by succinate-semialdehyde dehydrogenase / glutarate-semialdehyde dehydrogenase: gabD; succinate-semialdehyde dehydrogenase: yneI (i02_1769). Alternatively: Succinate semialdehyde + NADP+ + H2O <=> Succinate + NADPH + H+ (R00714, EC 1.2.1.16, 1.2.1.79). Catalysed by succinate-semialdehyde dehydrogenase / glutarate-semialdehyde dehydrogenase: gabD; succinate-semialdehyde dehydrogenase: yneI.

## Adenine ribonucleotide biosynthesis, IMP => ADP,ATP (module M00049, complete in this genome)
1. IMP <=> N6-(1,2-Dicarboxyethyl)-AMP. GTP + IMP + L-Aspartate <=> GDP + Orthophosphate + N6-(1,2-Dicarboxyethyl)-AMP (R01135, EC 6.3.4.4). Catalysed by adenylosuccinate synthase: purA (i02_4769).
2. N6-(1,2-Dicarboxyethyl)-AMP <=> AMP. N6-(1,2-Dicarboxyethyl)-AMP <=> Fumarate + AMP (R01083, EC 4.3.2.2). Catalysed by adenylosuccinate lyase: purB.
3. AMP <=> ADP. ATP + AMP <=> 2 ADP (R00127, EC 2.7.4.3). Catalysed by adenylate kinase: adk (i02_0569).
4. ADP <=> ATP. ATP + NDP <=> ADP + Nucleoside triphosphate (R00331, EC 2.7.4.6). Catalysed by nucleoside-diphosphate kinase: ndk.

## Polyamine biosynthesis, arginine => agmatine => putrescine => spermidine (module M00133, complete in this genome)
1. L-Arginine <=> Agmatine. L-Arginine <=> Agmatine + CO2 (R00566, EC 4.1.1.19). Catalysed by arginine decarboxylase: adiA (i02_4707); arginine decarboxylase: speA (i02_3243).
2. Agmatine <=> Putrescine. Agmatine + H2O <=> Putrescine + Urea (R01157, EC 3.5.3.11). Catalysed by agmatinase: speB (i02_3241).
3. New starting compound: S-Adenosyl-L-methionine <=> S-Adenosylmethioninamine. S-Adenosyl-L-methionine + H+ <=> S-Adenosylmethioninamine + CO2 (R00178, EC 4.1.1.50). Catalysed by S-adenosylmethionine decarboxylase: speD (i02_0136).
4. S-Adenosylmethioninamine + Putrescine <=> Spermidine. S-Adenosylmethioninamine + Putrescine <=> 5'-Methylthioadenosine + Spermidine (R01920, EC 2.5.1.16). Catalysed by spermidine synthase: speE (i02_0137).

## CMP-KDO biosynthesis, ribulose-5P => CMP-KDO (module M00063, complete in this genome)
1. D-Ribulose 5-phosphate <=> D-Arabinose 5-phosphate. D-Arabinose 5-phosphate <=> D-Ribulose 5-phosphate (R01530, EC 5.3.1.13). Catalysed by arabinose-5-phosphate isomerase: i02_3128, i02_3368, i02_3641.
2. D-Arabinose 5-phosphate <=> 3-Deoxy-D-manno-octulosonate 8-phosphate. 3-Deoxy-D-manno-octulosonate 8-phosphate + Orthophosphate <=> Phosphoenolpyruvate + D-Arabinose 5-phosphate + H2O (R03254, EC 2.5.1.55). Catalysed by 2-dehydro-3-deoxyphosphooctonate aldolase (KDO 8-P synthase): kdsA (i02_1503).
3. 3-Deoxy-D-manno-octulosonate 8-phosphate <=> 3-Deoxy-D-manno-octulosonate. 3-Deoxy-D-manno-octulosonate 8-phosphate + H2O <=> 3-Deoxy-D-manno-octulosonate + Orthophosphate (R03350, EC 3.1.3.45). Catalysed by 3-deoxy-D-manno-octulosonate 8-phosphate phosphatase (KDO 8-P phosphatase): yrbI (i02_3642).
4. 3-Deoxy-D-manno-octulosonate <=> CMP-3-deoxy-D-manno-octulosonate. CTP + 3-Deoxy-D-manno-octulosonate <=> Diphosphate + CMP-3-deoxy-D-manno-octulosonate (R03351, EC 2.7.7.38). Catalysed by 3-deoxy-manno-octulosonate cytidylyltransferase (CMP-KDO synthetase): kdsB (i02_0968), i02_3371.

## Assimilatory sulfate reduction, sulfate => H2S (module M00176, complete in this genome)
1. Sulfate <=> Adenylyl sulfate. ATP + Sulfate <=> Diphosphate + Adenylyl sulfate (R00529, EC 2.7.7.4). Catalysed by sulfate adenylyltransferase subunit 1: cysN (i02_3045); sulfate adenylyltransferase subunit 2: cysD (i02_3046).
2. Adenylyl sulfate <=> 3'-Phosphoadenylyl sulfate. ATP + Adenylyl sulfate <=> ADP + 3'-Phosphoadenylyl sulfate (R00509, EC 2.7.1.25). Catalysed by adenylylsulfate kinase: cysC (i02_3044).
3. 3'-Phosphoadenylyl sulfate <=> Sulfite. Thioredoxin + 3'-Phosphoadenylyl sulfate <=> Thioredoxin disulfide + Sulfite + Adenosine 3',5'-bisphosphate (R02021, EC 1.8.4.8). Catalysed by phosphoadenosine phosphosulfate reductase: cysH (i02_3048).
4. Sulfite <=> Hydrogen sulfide. Hydrogen sulfide + 3 NADP+ + 3 H2O <=> Sulfite + 3 NADPH + 3 H+ (R00858, EC 1.8.1.2). Catalysed by sulfite reductase (NADPH) flavoprotein alpha-component: cysJ (i02_3050); sulfite reductase (NADPH) hemoprotein beta-component: cysI (i02_3049).

## Glycine cleavage system (module M00621, complete in this genome)
1. Glycine + Lipoylprotein <=> [Protein]-S8-aminomethyldihydrolipoyllysine + CO2 (R03425, EC 1.4.4.2). Catalysed by glycine cleavage system P protein (glycine dehydrogenase): gcvP (i02_3203).
2. [Protein]-S8-aminomethyldihydrolipoyllysine + Tetrahydrofolate <=> Dihydrolipoylprotein + 5,10-Methylenetetrahydrofolate + Ammonia (R04125, EC 2.1.2.10). Catalysed by glycine cleavage system T protein (aminomethyltransferase): gcvT (i02_3205).
3. Dihydrolipoylprotein <=> Lipoylprotein. Dihydrolipoylprotein + NAD+ <=> Lipoylprotein + NADH + H+ (R03815, EC 1.8.1.4). Catalysed by dihydrolipoyl dehydrogenase: lpdA, i02_4620.
